Glutamate metabolism in Alistipes shahii WAL 8301
Subsystem of Alistipes shahii WAL 8301 (Venkateshwaran-32/microbiome_butyrate_production_research-), a genome-scale metabolic model of Alistipes shahii WAL 8301. It holds 6 reactions and 7 genes.

1. glutamate racemase, EC 5.1.1.3
   D-Glutamate ⇌ L-glutamate(1-)  (cytoplasm)
   Genes: 717959.3.peg.1042

2. Glutamine Synthetase, EC 6.3.1.2
   ATP + L-glutamate(1-) + Ammonium → ADP + L-glutamine + H+ + phosphate  (cytoplasm)
   Genes: 717959.3.peg.1501

3. glutaminase, EC 1.4.1.13, 1.4.7.1, 3.5.1.2, 3.5.1.38, 4.3.3.6, 6.3.4.2, 6.3.5.2, 6.3.5.4, 6.3.5.5
   L-glutamine + H2O → L-glutamate(1-) + Ammonium  (cytoplasm)
   Genes: 717959.3.peg.1658

4. Glutamate Decarboxylase, EC 4.1.1.15
   L-glutamate(1-) + H+ → 4-Aminobutanoate + CO2  (cytoplasm)
   Genes: g.3099.peg.711

5. glutamate dehydrogenase (NADP), EC 1.4.1.4
   L-glutamate(1-) + H2O + NADP+ ⇌ 2-Oxoglutarate + H+ + NADPH + Ammonium  (cytoplasm)
   Genes: 717959.3.peg.1563 or 717959.3.peg.623

6. L-Glutamate:NADP+ oxidoreductase (transaminating), EC 1.4.1.13
   2 L-glutamate(1-) + NADP+ ⇌ 2-Oxoglutarate + L-glutamine + H+ + NADPH  (cytoplasm)
   Genes: unknown gene and g.3099.peg.3189

Genes: 717959.3.peg.1501, g.3099.peg.711, 717959.3.peg.1563, 717959.3.peg.623, 717959.3.peg.1658, g.3099.peg.3189, 717959.3.peg.1042